Mus musculus (SchroederLabWSU/ecMMU1868-TPS): genome-scale metabolic model of Mus musculus
File ecMMU1868n-post_stage2.yml in the GitHub repository SchroederLabWSU/ecMMU1868-TPS.

The model has 25463 reactions, 7734 metabolites and 1868 genes. Metabolites by compartment: cytoplasm 4015, extracellular 1577, mitochondrion 691, endoplasmic_reticulum 571, peroxisome 313, lysosome 233, Golgi 227, nucleus 94, postsynaptic cytoplasm 8, synaptic cleft 4, inner mitochondrial compartment 1.

Subsystems (reactions, genes):
- Transport, extracellular: 6163, 291
- Fatty acid oxidation: 2837, 84
- Reactions with no subsystem: 2030, 1850
- Exchange/demand reaction: 1785, 0
- Transport, mitochondrial: 1583, 54
- Drug metabolism: 1421, 65
- Fatty acid synthesis: 1091, 60
- Nucleotide interconversion: 488, 114
- Peptide metabolism: 484, 0
- Bile acid synthesis: 469, 75
- Miscellaneous: 409, 121
- Transport, endoplasmic reticular: 367, 16
- Transport, lysosomal: 335, 26
- Cholesterol metabolism: 317, 36
- Transport, peroxisomal: 263, 13
- Inositol phosphate metabolism: 253, 87
- Sphingolipid metabolism: 237, 123
- Steroid metabolism: 223, 69
- Arachidonic acid metabolism: 217, 53
- Tyrosine metabolism: 202, 51
- Eicosanoid metabolism: 198, 38
- Transport, golgi apparatus: 188, 13
- Starch and sucrose metabolism: 187, 28
- Glycerophospholipid metabolism: 170, 105
- Keratan sulfate degradation: 157, 11
- Androgen and estrogen synthesis and metabolism: 155, 55
- Glycolysis/gluconeogenesis: 151, 78
- Transport, nuclear: 135, 4
- Vitamin A metabolism: 119, 43
- Glycosphingolipid metabolism: 115, 51
- Valine, leucine, and isoleucine metabolism: 112, 40
- Chondroitin synthesis: 106, 41
- Tryptophan metabolism: 101, 46
- Pyruvate metabolism: 96, 41
- Keratan sulfate synthesis: 96, 19
- Pyrimidine catabolism: 93, 29
- Phenylalanine metabolism: 86, 33
- Lysine metabolism: 84, 38
- Pentose phosphate pathway: 83, 23
- Purine catabolism: 83, 29
- Folate metabolism: 83, 13
- Methionine and cysteine metabolism: 82, 34
- Propanoate metabolism: 81, 40
- Phosphatidylinositol phosphate metabolism: 80, 37
- Chondroitin sulfate degradation: 78, 10
- Arginine and proline metabolism: 76, 30
- Glycine, serine, alanine, and threonine metabolism: 74, 29
- Fructose and mannose metabolism: 66, 31
- Glutathione metabolism: 58, 20
- Aminosugar metabolism: 57, 31
- Urea cycle: 56, 23
- NAD metabolism: 54, 30
- Glyoxylate and dicarboxylate metabolism: 46, 29
- Blood group synthesis: 45, 10
- Linoleate metabolism: 45, 36
- Citric acid cycle: 44, 28
- Pyrimidine synthesis: 41, 21
- Cytochrome metabolism: 39, 26
- Oxidative phosphorylation: 39, 102
- Leukotriene metabolism: 39, 22
- Tetrahydrobiopterin metabolism: 34, 13
- Heparan sulfate degradation: 33, 6
- Galactose metabolism: 32, 18
- O-glycan metabolism: 30, 22
- Histidine metabolism: 26, 19
- Glutamate metabolism: 26, 15
- CoA synthesis: 26, 10
- Beta-Alanine metabolism: 22, 15
- Triacylglycerol synthesis: 22, 21
- Heme synthesis: 21, 10
- Purine synthesis: 21, 9
- Vitamin C metabolism: 21, 11
- N-glycan synthesis: 20, 5
- Alanine and aspartate metabolism: 19, 14
- Ubiquinone synthesis: 17, 5
- N-glycan degradation: 17, 11
- Vitamin D metabolism: 16, 2
- Taurine and hypotaurine metabolism: 14, 6
- Vitamin B2 metabolism: 13, 10
- Biotin metabolism: 12, 2
- Dietary fiber binding: 12, 0
- C5-branched dibasic acid metabolism: 12, 3
- Hyaluronan metabolism: 12, 7
- Vitamin B6 metabolism: 11, 4
- Butanoate metabolism: 10, 8
- Exchange and demand reactions: 10, 0
- Vitamin E metabolism: 9, 0
- Limonene and pinene degradation: 9, 3
- Heme degradation: 8, 6
- Squalene and cholesterol synthesis: 8, 6
- N-glycan metabolism: 8, 5
- ROS detoxification: 7, 4
- CoA catabolism: 7, 6
- D-alanine metabolism: 6, 3
- Thiamine metabolism: 6, 2
- Nucleotide salvage pathway: 3, 2
- R group synthesis: 2, 0
- Hippurate metabolism: 2, 0
- Lipoate metabolism: 2, 1
- Vitamin B12 metabolism: 1, 0
- Alkaloid synthesis: 1, 1
- Protein formation: 1, 0
- Nucleotide metabolism: 1, 1
- Nucleotide sugar metabolism: 1, 1

Biomass reaction Generic Human Biomass Reaction: 0.505626 L-Alanine [cytoplasm] + 0.35926 L-Arginine [cytoplasm] + 0.279425 L-Asparagine [cytoplasm] + 0.352607 L-Aspartate [cytoplasm] + 20.745 Adenosine Triphosphate [cytoplasm] + 0.1495 Cholesterol [cytoplasm] + 0.003145 Cardiolipin [cytoplasm] + 0.039036 Cytidine-5'-Triphosphate [cytoplasm] + 0.046571 L-Cysteine [cytoplasm] + 0.013183 Deoxyadenosine Triphosphate [nucleus] + 0.009442 Deoxycytidine-5'-Triphosphate [nucleus] + 0.009898 Deoxyguanosine-5'-Triphosphate [nucleus] + 0.013091 Deoxythymidine-5'-Triphosphate [nucleus] + 0.275194 D-Glucose 6-Phosphate [cytoplasm] + 0.325996 L-Glutamine [cytoplasm] + 0.385872 L-Glutamate [cytoplasm] + 0.538891 Glycine [cytoplasm] + 0.036117 Guanosine-5'-Triphosphate [cytoplasm] + 20.6508 Water [cytoplasm] + 0.126406 L-Histidine [cytoplasm] + 0.286078 L-Isoleucine [cytoplasm] + 0.545544 L-Leucine [cytoplasm] + 0.592114 L-Lysine [cytoplasm] + 0.153018 L-Methionine [cytoplasm] + 0.0273 1-Phosphatidyl-1D-Myo-Inositol [cytoplasm] + 2.625e-05 Phosphatidylcholine [cytoplasm] + 0.0535 Phosphatidylethanolamine [cytoplasm] + 0.0034 Phosphatidylglycerol [cytoplasm] + 0.259466 L-Phenylalanine [cytoplasm] + 0.412484 L-Proline [cytoplasm] + 0.910841 prot_standard [cytoplasm] + 0.02376 Phosphatidylserine [cytoplasm] + 0.392525 L-Serine [cytoplasm] + 0.01611 Sphingomyelin [cytoplasm] + 0.31269 L-Threonine [cytoplasm] + 0.013306 L-Tryptophan [cytoplasm] + 0.159671 L-Tyrosine [cytoplasm] + 0.053446 Uridine-5'-TrIphosphate [cytoplasm] + 0.352607 L-Valine [cytoplasm] => 20.6508 Adenosine Diphosphate [cytoplasm] + 20.6508 Proton [cytoplasm] + 20.6508 Orthophosphate [cytoplasm]